AGORA 1.03 Helicobacter pullorum MIT 98-5489: Lysine metabolism
Organism: Helicobacter pullorum MIT 98-5489
10 reactions and 8 genes.

1. 6-Amino-2-oxohexanoate cyclation (AOXHEXCYCL)
   6-amino-2-oxohexanoic acid <=> 1-piperideine-2-carboxylate + H2O  (cytosol)

2. dihydrodipicolinate synthase (DHDPS)
   L-Aspartate 4-semialdehyde + pyruvate => 2,3-Dihydrodipicolinate + 2 H2O + H+  (cytosol)
   Genes: 537972.5.peg.1355

3. dihydrodipicolinate reductase (NADPH) (DHDPRy), EC 1.3.1.26
   2,3-Dihydrodipicolinate + H+ + NADPH => NADP+ + 2,3,4,5-Tetrahydrodipicolinate  (cytosol)
   Genes: 537972.5.peg.820

4. tetrahydrodipicolinate succinylase (THDPS), EC 2.3.1.117
   H2O + Succinyl-CoA + 2,3,4,5-Tetrahydrodipicolinate => CoA + N-Succinyl-2-L-amino-6-oxoheptanedioate  (cytosol)
   Genes: 537972.5.peg.30

5. succinyldiaminopimelate transaminase (SDPTA), EC 2.6.1.17
   2-Oxoglutarate + N-Succinyl-LL-2,6-diaminoheptanedioate <=> L-glutamate(1-) + N-Succinyl-2-L-amino-6-oxoheptanedioate  (cytosol)
   Genes: 537972.5.peg.582

6. L-2-Amino-6-oxopimelate conversion to 2,3,4,5-Tetrahydrodipicolinate (spontaneous) (L2A6ODs)
   L-2-Amino-6-oxopimelate => H2O + H+ + 2,3,4,5-Tetrahydrodipicolinate  (cytosol)

7. succinyl-diaminopimelate desuccinylase (SDPDS), EC 3.5.1.18
   H2O + N-Succinyl-LL-2,6-diaminoheptanedioate => LL-2,6-Diaminoheptanedioate + Succinate  (cytosol)
   Genes: 537972.5.peg.169

8. diaminopimelate epimerase (DAPE), EC 5.1.1.7
   LL-2,6-Diaminoheptanedioate <=> meso-2,6-Diaminoheptanedioate  (cytosol)
   Genes: 537972.5.peg.321

9. diaminopimelate decarboxylase (DAPDC), EC 4.1.1.20
   meso-2,6-Diaminoheptanedioate + H+ => CO2 + L-lysinium(1+)  (cytosol)
   Genes: 537972.5.peg.1784

10. lysine decarboxylase (LYSDC), EC 4.1.1.18
   H+ + L-lysinium(1+) => 1,5-Diaminopentane + CO2  (cytosol)
   Genes: 537972.5.peg.1167

Genes: 537972.5.peg.1784, 537972.5.peg.321, 537972.5.peg.820, 537972.5.peg.1355, 537972.5.peg.1167, 537972.5.peg.169, 537972.5.peg.582, 537972.5.peg.30